# One carbon pool by folate - Lysinibacillus sp. Ag94
KEGG pathway lyq00670
Organism: Lysinibacillus sp. Ag94 (Prokaryotes > Bacteria > Bacilli > Lysinibacillus)
The steps and any description are KEGG's general ones. This genome's genes are matched to them by orthology.
Only part of this genome's gene assignments is listed here.
Class: Metabolism > Metabolism of cofactors and vitamins

[Reactions]
  5,10-Methylenetetrahydrofolate <=> 5,10-Methenyltetrahydrofolate. 5,10-Methylenetetrahydrofolate + NADP+ <=> 5,10-Methenyltetrahydrofolate + NADPH (R01220, EC 1.5.1.5). Catalysed by methylenetetrahydrofolate dehydrogenase (NADP+) / methenyltetrahydrofolate cyclohydrolase: folD (MY533_13605).
  5,10-Methenyltetrahydrofolate <=> 10-Formyltetrahydrofolate. 5,10-Methenyltetrahydrofolate + H2O <=> 10-Formyltetrahydrofolate + H+ (R01655, EC 3.5.4.9). Catalysed by methylenetetrahydrofolate dehydrogenase (NADP+) / methenyltetrahydrofolate cyclohydrolase: folD.
  L-Methionine => S-Adenosyl-L-methionine. Orthophosphate + Diphosphate + S-Adenosyl-L-methionine <=> ATP + L-Methionine + H2O (R00177, EC 2.5.1.6). Catalysed by S-adenosylmethionine synthetase: metK (MY533_10660), metK (MY533_17295).
  5-Methyltetrahydrofolate <=> Tetrahydrofolate. 5-Methyltetrahydrofolate + L-Homocysteine <=> Tetrahydrofolate + L-Methionine (R00946, EC 2.1.1.13). Catalysed by 5-methyltetrahydrofolate--homocysteine methyltransferase: metH (MY533_19480).
  Tetrahydrofolate <=> 5,10-Methylenetetrahydrofolate. [Protein]-S8-aminomethyldihydrolipoyllysine + Tetrahydrofolate <=> Dihydrolipoylprotein + 5,10-Methylenetetrahydrofolate + Ammonia (R04125, EC 2.1.2.10). Catalysed by glycine cleavage system T protein (aminomethyltransferase): gcvT (MY533_14115).
  5,10-Methenyltetrahydrofolate => Folinic acid. Folinic acid <=> 5,10-Methenyltetrahydrofolate + H2O (R02300, EC 2.1.2.10). Catalysed by glycine cleavage system T protein (aminomethyltransferase): gcvT.
  5,10-Methenyltetrahydrofolate => Tetrahydrofolate. 5'-Phosphoribosylglycinamide + 5,10-Methenyltetrahydrofolate + H2O <=> 5'-Phosphoribosyl-N-formylglycinamide + Tetrahydrofolate (R04326, EC 2.1.2.2). Catalysed by phosphoribosylglycinamide formyltransferase 1: purN (MY533_19270).
  10-Formyltetrahydrofolate <=> Tetrahydrofolate. 10-Formyltetrahydrofolate + 5'-Phosphoribosylglycinamide <=> Tetrahydrofolate + 5'-Phosphoribosyl-N-formylglycinamide (R04325, EC 2.1.2.2). Catalysed by phosphoribosylglycinamide formyltransferase 1: purN.
  10-Formyltetrahydrofolate <=> Tetrahydrofolate. 10-Formyltetrahydrofolate + 1-(5'-Phosphoribosyl)-5-amino-4-imidazolecarboxamide <=> Tetrahydrofolate + 1-(5'-Phosphoribosyl)-5-formamido-4-imidazolecarboxamide (R04560, EC 2.1.2.3). Catalysed by phosphoribosylaminoimidazolecarboxamide formyltransferase / IMP cyclohydrolase: purH (MY533_19265).

[Other genes on the map]
  gcvPA (MY533_14110): glycine cleavage system P protein (glycine dehydrogenase) subunit 1 [K00282; EC 1.4.4.2]
  lpdA (MY533_03145): dihydrolipoyl dehydrogenase [K00382; EC 1.8.1.4]
  lpdA (MY533_03575): dihydrolipoyl dehydrogenase [K00382; EC 1.8.1.4]
  lpdA (MY533_13460): dihydrolipoyl dehydrogenase [K00382; EC 1.8.1.4]
  gcvH (MY533_18055): glycine cleavage system H protein [K02437]
